Gut microbiome atlas model msp_0582: Lysine biosynthesis
Organism: [Clostridium] sp. CAG:632 (metagenomic species pangenome msp_0582)
14 reactions.
The model file names no subsystems; reactions are grouped by the subsystem or pathway that their identifiers have in BiGG, VMH, KEGG or MetaCyc, so a group may be only a fragment of its pathway.

1. L-2-Aminoadipate:2-oxoglutarate aminotransferase (rxn01423), EC 2.6.1.39
   2-Oxoglutarate + L-2-Aminoadipate ⇌ L-Glutamate + 2-Oxoadipate  (cytosol)

2. Acetyl-L,L-diaminopimelate aminotransferase (rxn03086), EC 2.6.1.-
   2-Oxoglutarate + N-acetyl-LL-2,6-diaminopimelate ⇌ L-Glutamate + L-2-Acetamido-6-oxopimelate  (cytosol)

3. N-Succinyl-L-2,6-diaminoheptanedioate:2-ocoglytarate (rxn03087), EC 2.6.1.17
   2-Oxoglutarate + N-Succinyl-L-2,6-diaminopimelate ⇌ L-Glutamate + N-Succinyl-L-2-amino-6-oxopimelate  (cytosol)

4. Acetyl-CoA:L-2,3,4,5-tetrahydrodipicolinate N2-acetyltransferase (rxn03030), EC 2.3.1.89
   H2O + Acetyl-CoA + tetrahydrodipicolinate ⇌ CoA + L-2-Acetamido-6-oxopimelate  (cytosol)

5. N6-Acetyl-LL-2,6-diaminoheptanedioate amidohydrolase (rxn01972), EC 3.5.1.47
   H2O + N-acetyl-LL-2,6-diaminopimelate → Acetate + LL-2,6-Diaminopimelate  (cytosol)

6. N-Succinyl-LL-2,6-diaminoheptanedioate amidohydrolase (rxn01973), EC 3.5.1.18
   H2O + N-Succinyl-L-2,6-diaminopimelate ⇌ Succinate + LL-2,6-Diaminopimelate  (cytosol)

7. LL-2,6-Diaminoheptanedioate 2-epimerase (rxn01974), EC 5.1.1.7
   LL-2,6-Diaminopimelate ⇌ meso-2,6-Diaminopimelate  (cytosol)

8. meso-2,6-Diaminoheptanedioate carboxy-lyase (rxn00313), EC 4.1.1.20
   H+ + meso-2,6-Diaminopimelate → CO2 + L-Lysine  (cytosol)

9. meso-2,6-diaminoheptanedioate:NADP+ oxidoreductase (deaminating) (rxn01991), EC 1.4.1.16
   H2O + NADP + meso-2,6-Diaminopimelate ⇌ NADPH + NH3 + H+ + L-2-Amino-6-oxopimelate  (cytosol)

10. UDP-N-acetylmuramoyl-L-alanyl-D-glutamate:meso-2,6- (rxn02011), EC 6.3.2.13
   ATP + meso-2,6-Diaminopimelate + UDP-N-acetylmuramoyl-L-alanyl-D-glutamate → ADP + Phosphate + H+ + UDP-N-acetylmuramoyl-L-alanyl-D-gamma-glutamyl-meso-2-6-diaminopimelate  (cytosol)

11. UDP-N-acetylmuramoyl-L-alanyl-D-glutamyl-meso-2,6- (rxn03164), EC 6.3.2.10, 6.3.2.15
   ATP + Ala-Ala + UDP-N-acetylmuramoyl-L-alanyl-D-gamma-glutamyl-meso-2-6-diaminopimelate → ADP + Phosphate + H+ + UDP-N-acetylmuramoyl-L-alanyl-D-glutamyl-6-carboxy-L-lysyl-D-alanyl- D-alanine  (cytosol)

12. LL-2,6-diaminoheptanedioate:2-oxoglutarate aminotransferase (rxn07441), EC 2.6.1.83
   2-Oxoglutarate + LL-2,6-Diaminopimelate → H2O + L-Glutamate + H+ + tetrahydrodipicolinate  (cytosol)

13. 2,3,4,5-Tetrahydrodipicolinate:NAD+ oxidoreductase (rxn02928), EC 1.3.1.26
   NAD + tetrahydrodipicolinate ⇌ NADH + H+ + Dihydrodipicolinate  (cytosol)

14. 2,3,4,5-Tetrahydrodipicolinate:NADP+ oxidoreductase (rxn02929), EC 1.3.1.26
   NADP + tetrahydrodipicolinate ⇌ NADPH + H+ + Dihydrodipicolinate  (cytosol)